A KEGG organism pathway
Organism: Proteus mirabilis HI4320 (Prokaryotes > Bacteria > Enterobacteria > Proteus)
Projected from a reference pathway through KEGG orthologs, so not all of it need apply to this organism.

Reaction sequence 1
1. 5-Phospho-alpha-D-ribose 1-diphosphate + L-Glutamine => 5-Phosphoribosylamine. 5-Phosphoribosylamine + Diphosphate + L-Glutamate <=> L-Glutamine + 5-Phospho-alpha-D-ribose 1-diphosphate + H2O (R01072, EC 2.4.2.14). Catalysed by amidophosphoribosyltransferase: purF (PMI1783).
2. 5-Phosphoribosylamine => 5'-Phosphoribosylglycinamide. ATP + 5-Phosphoribosylamine + Glycine <=> ADP + Orthophosphate + 5'-Phosphoribosylglycinamide (R04144, EC 6.3.4.13). Catalysed by phosphoribosylamine---glycine ligase: purD (PMI2769).
3. 5'-Phosphoribosylglycinamide => 5'-Phosphoribosyl-N-formylglycinamide. 10-Formyltetrahydrofolate + 5'-Phosphoribosylglycinamide <=> Tetrahydrofolate + 5'-Phosphoribosyl-N-formylglycinamide (R04325, EC 2.1.2.2). Catalysed by phosphoribosylglycinamide formyltransferase 1: purN (PMI1576). Alternatively: Formate + ATP + 5'-Phosphoribosylglycinamide <=> ADP + Orthophosphate + 5'-Phosphoribosyl-N-formylglycinamide (R06974, EC 6.3.1.21). Catalysed by phosphoribosylglycinamide formyltransferase 2: purT (PMI2187).
4. 5'-Phosphoribosyl-N-formylglycinamide => 2-(Formamido)-N1-(5'-phosphoribosyl)acetamidine. ATP + 5'-Phosphoribosyl-N-formylglycinamide + L-Glutamine + H2O <=> ADP + Orthophosphate + 2-(Formamido)-N1-(5'-phosphoribosyl)acetamidine + L-Glutamate (R04463, EC 6.3.5.3). Catalysed by phosphoribosylformylglycinamidine synthase: purL (PMI1875).
5. 2-(Formamido)-N1-(5'-phosphoribosyl)acetamidine => Aminoimidazole ribotide. ATP + 2-(Formamido)-N1-(5'-phosphoribosyl)acetamidine <=> ADP + Orthophosphate + Aminoimidazole ribotide (R04208, EC 6.3.3.1). Catalysed by phosphoribosylformylglycinamidine cyclo-ligase: purM (PMI1575).
6. Aminoimidazole ribotide => 5-Carboxyamino-1-(5-phospho-D-ribosyl)imidazole. ATP + Aminoimidazole ribotide + HCO3- <=> ADP + Orthophosphate + 5-Carboxyamino-1-(5-phospho-D-ribosyl)imidazole (R07404, EC 6.3.4.18). Catalysed by 5-(carboxyamino)imidazole ribonucleotide synthase: purK (PMI2162).
7. 5-Carboxyamino-1-(5-phospho-D-ribosyl)imidazole <=> 1-(5-Phospho-D-ribosyl)-5-amino-4-imidazolecarboxylate (R07405, EC 5.4.99.18). Catalysed by 5-(carboxyamino)imidazole ribonucleotide mutase: purE (PMI2161).
8. 1-(5-Phospho-D-ribosyl)-5-amino-4-imidazolecarboxylate <=> 1-(5'-Phosphoribosyl)-5-amino-4-(N-succinocarboxamide)-imidazole. ATP + 1-(5-Phospho-D-ribosyl)-5-amino-4-imidazolecarboxylate + L-Aspartate <=> ADP + Orthophosphate + 1-(5'-Phosphoribosyl)-5-amino-4-(N-succinocarboxamide)-imidazole (R04591, EC 6.3.2.6). Catalysed by phosphoribosylaminoimidazole-succinocarboxamide synthase: purC (PMI1562).
9. 1-(5'-Phosphoribosyl)-5-amino-4-(N-succinocarboxamide)-imidazole <=> 1-(5'-Phosphoribosyl)-5-amino-4-imidazolecarboxamide. 1-(5'-Phosphoribosyl)-5-amino-4-(N-succinocarboxamide)-imidazole <=> Fumarate + 1-(5'-Phosphoribosyl)-5-amino-4-imidazolecarboxamide (R04559, EC 4.3.2.2). Catalysed by adenylosuccinate lyase: purB (PMI0886), PMI2981.
10. 1-(5'-Phosphoribosyl)-5-amino-4-imidazolecarboxamide => 1-(5'-Phosphoribosyl)-5-formamido-4-imidazolecarboxamide. 10-Formyltetrahydrofolate + 1-(5'-Phosphoribosyl)-5-amino-4-imidazolecarboxamide <=> Tetrahydrofolate + 1-(5'-Phosphoribosyl)-5-formamido-4-imidazolecarboxamide (R04560, EC 2.1.2.3). Catalysed by phosphoribosylaminoimidazolecarboxamide formyltransferase / IMP cyclohydrolase: purH (PMI2768).
11. 1-(5'-Phosphoribosyl)-5-formamido-4-imidazolecarboxamide <=> IMP. IMP + H2O <=> 1-(5'-Phosphoribosyl)-5-formamido-4-imidazolecarboxamide (R01127, EC 3.5.4.10). Catalysed by phosphoribosylaminoimidazolecarboxamide formyltransferase / IMP cyclohydrolase: purH.

Reaction sequence 2
1. IMP => Xanthosine 5'-phosphate. IMP + NAD+ + H2O <=> Xanthosine 5'-phosphate + NADH + H+ (R01130, EC 1.1.1.205). Catalysed by IMP dehydrogenase: guaB (PMI1546).
2. Xanthosine 5'-phosphate => GMP. ATP + Xanthosine 5'-phosphate + Ammonia <=> AMP + Diphosphate + GMP (R01230, EC 6.3.5.2). Catalysed by GMP synthase (glutamine-hydrolysing): guaA (PMI1545). Alternatively: ATP + Xanthosine 5'-phosphate + L-Glutamine + H2O <=> AMP + Diphosphate + GMP + L-Glutamate (R01231, EC 6.3.5.2). Catalysed by GMP synthase (glutamine-hydrolysing): guaA.
3. GMP <=> GDP. ATP + GMP <=> ADP + GDP (R00332, EC 2.7.4.8). Catalysed by guanylate kinase: gmk (PMI2862).
4. GDP <=> GTP. ATP + GDP <=> ADP + GTP (R00330, EC 2.7.4.6). Catalysed by nucleoside-diphosphate kinase: ndk (PMI1849).

Reaction sequence 3
1. IMP => N6-(1,2-Dicarboxyethyl)-AMP. GTP + IMP + L-Aspartate <=> GDP + Orthophosphate + N6-(1,2-Dicarboxyethyl)-AMP (R01135, EC 6.3.4.4). Catalysed by adenylosuccinate synthase: purA (PMI3370).
2. N6-(1,2-Dicarboxyethyl)-AMP => AMP. N6-(1,2-Dicarboxyethyl)-AMP <=> Fumarate + AMP (R01083, EC 4.3.2.2). Catalysed by adenylosuccinate lyase: purB, PMI2981.
3. AMP <=> ADP. ATP + AMP <=> 2 ADP (R00127, EC 2.7.4.3). Catalysed by adenylate kinase: adk (PMI2184).
4. ADP <=> ATP. ATP + NDP <=> ADP + Nucleoside triphosphate (R00331, EC 2.7.4.6). Catalysed by nucleoside-diphosphate kinase: ndk.

Reaction sequence 4
1. ADP => dADP. dADP + Thioredoxin disulfide + H2O <=> Thioredoxin + ADP (R02017, EC 1.17.4.1). Catalysed by ribonucleoside-diphosphate reductase alpha chain: nrdE (PMI0414), nrdA (PMI1734); ribonucleoside-diphosphate reductase beta chain: nrdF (PMI0413), nrdB (PMI1735).
2. dADP <=> dATP. ATP + dADP <=> ADP + dATP (R01137, EC 2.7.4.6). Catalysed by nucleoside-diphosphate kinase: ndk.
3. New starting compound: GDP => dGDP. dGDP + Thioredoxin disulfide + H2O <=> GDP + Thioredoxin (R02019, EC 1.17.4.1). Catalysed by ribonucleoside-diphosphate reductase alpha chain: nrdE, nrdA; ribonucleoside-diphosphate reductase beta chain: nrdF, nrdB.
4. dGDP <=> dGTP. ATP + dGDP <=> ADP + dGTP (R01857, EC 2.7.4.6). Catalysed by nucleoside-diphosphate kinase: ndk.
5. New starting compound: CDP => dCDP. dCDP + Thioredoxin disulfide + H2O <=> Thioredoxin + CDP (R02024, EC 1.17.4.1). Catalysed by ribonucleoside-diphosphate reductase alpha chain: nrdE, nrdA; ribonucleoside-diphosphate reductase beta chain: nrdF, nrdB.
6. dCDP => dCTP. ATP + dCDP <=> ADP + dCTP (R02326, EC 2.7.4.6). Catalysed by nucleoside-diphosphate kinase: ndk.
7. New starting compound: UDP => dUDP. dUDP + Thioredoxin disulfide + H2O <=> Thioredoxin + UDP (R02018, EC 1.17.4.1). Catalysed by ribonucleoside-diphosphate reductase alpha chain: nrdE, nrdA; ribonucleoside-diphosphate reductase beta chain: nrdF, nrdB.
8. dUDP => dUTP. ATP + dUDP <=> ADP + dUTP (R02331, EC 2.7.4.6). Catalysed by nucleoside-diphosphate kinase: ndk.

Reaction sequence 5 (genes listed for only part of it)
1. AMP => IMP. Reaction R00181. No gene is listed for this step.
2. IMP => Inosine. IMP + H2O <=> Inosine + Orthophosphate (R01126, EC 3.1.3.5). Catalysed by 5'-nucleotidase: PMI0047; 5'/3'-nucleotidase: surE (PMI2239); 5'-nucleotidase / UDP-sugar diphosphatase: ushA (PMI2177).
3. From the substrate of step 1: AMP => Adenosine. AMP + H2O <=> Adenosine + Orthophosphate (R00183, EC 3.1.3.5). Catalysed by 5'-nucleotidase: PMI0047; 5'/3'-nucleotidase: surE; 5'-nucleotidase / UDP-sugar diphosphatase: ushA.
4. Adenosine => Inosine. Adenosine + H2O <=> Inosine + Ammonia (R01560, EC 3.5.4.4). Catalysed by adenosine deaminase: add (PMI1300); purine-nucleoside/S-methyl-5'-thioadenosine phosphorylase / adenosine deaminase: PMI0394.
5. Inosine <=> Hypoxanthine. Inosine + Orthophosphate <=> Hypoxanthine + alpha-D-Ribose 1-phosphate (R01863, EC 2.4.2.1). Catalysed by purine-nucleoside phosphorylase: deoD (PMI2413); purine-nucleoside/S-methyl-5'-thioadenosine phosphorylase / adenosine deaminase: PMI0394.
6. Hypoxanthine => Xanthine. Reaction R01768 or R01769. No gene is listed for this step.
7. Xanthine => Urate. Reaction R02103 or R02107. No gene is listed for this step.

Reaction sequence 6 (genes listed for only part of it)
1. GMP => Guanosine. GMP + H2O <=> Guanosine + Orthophosphate (R01227, EC 3.1.3.5). Catalysed by 5'-nucleotidase: PMI0047; 5'/3'-nucleotidase: surE; 5'-nucleotidase / UDP-sugar diphosphatase: ushA.
2. Guanosine <=> Guanine. Guanosine + Orthophosphate <=> Guanine + alpha-D-Ribose 1-phosphate (R02147, EC 2.4.2.1). Catalysed by purine-nucleoside phosphorylase: deoD; purine-nucleoside/S-methyl-5'-thioadenosine phosphorylase / adenosine deaminase: PMI0394.
3. Guanine => Xanthine. Reaction R01676. No gene is listed for this step.
4. Xanthine => Urate. Reaction R02103 or R02107. No gene is listed for this step.

Further reactions
* D-Ribose 5-phosphate => 5-Phospho-alpha-D-ribose 1-diphosphate. ATP + D-Ribose 5-phosphate <=> AMP + 5-Phospho-alpha-D-ribose 1-diphosphate (R01049, EC 2.7.6.1). Catalysed by ribose-phosphate pyrophosphokinase: prsA (PMI1083).
* 1-(5'-Phosphoribosyl)-5-amino-4-imidazolecarboxamide <=> 5-Amino-4-imidazolecarboxyamide. 1-(5'-Phosphoribosyl)-5-amino-4-imidazolecarboxamide + Diphosphate <=> 5-Amino-4-imidazolecarboxyamide + 5-Phospho-alpha-D-ribose 1-diphosphate (R04378, EC 2.4.2.7). Catalysed by adenine phosphoribosyltransferase: apt (PMI0138).
* AMP => Adenine. AMP + H2O <=> Adenine + D-Ribose 5-phosphate (R00182, EC 3.2.2.4). Catalysed by AMP nucleosidase: amn (PMI1220); pyrimidine/purine-5'-nucleotide nucleosidase: PMI2297.
* Hypoxanthine => IMP. IMP + Diphosphate <=> Hypoxanthine + 5-Phospho-alpha-D-ribose 1-diphosphate (R01132, EC 2.4.2.8). Catalysed by hypoxanthine phosphoribosyltransferase: hpt (PMI0160).
* Adenine <=> Deoxyadenosine. Deoxyadenosine + Orthophosphate <=> Adenine + 2-Deoxy-D-ribose 1-phosphate (R02557, EC 2.4.2.1). Catalysed by purine-nucleoside phosphorylase: deoD.
* dAMP <=> dADP. ATP + dAMP <=> ADP + dADP (R01547, EC 2.7.4.3). Catalysed by adenylate kinase: adk.
* dAMP <=> Deoxyadenosine. dAMP + H2O <=> Deoxyadenosine + Orthophosphate (R02088, EC 3.1.3.5, 3.1.3.89). Catalysed by 5'-nucleotidase: PMI0047; 5'/3'-nucleotidase: surE; 5'-deoxynucleotidase: PMI1766; 5'-nucleotidase / UDP-sugar diphosphatase: ushA.
* Deoxyadenosine => Deoxyinosine. Deoxyadenosine + H2O <=> Deoxyinosine + Ammonia (R02556, EC 3.5.4.4). Catalysed by adenosine deaminase: add.
* Deoxyinosine <=> Hypoxanthine. Deoxyinosine + Orthophosphate <=> Hypoxanthine + 2-Deoxy-D-ribose 1-phosphate (R02748, EC 2.4.2.1). Catalysed by purine-nucleoside phosphorylase: deoD.
* AMP <=> Adenine. AMP + Diphosphate <=> Adenine + 5-Phospho-alpha-D-ribose 1-diphosphate (R00190, EC 2.4.2.7). Catalysed by adenine phosphoribosyltransferase: apt.
* Inosine <=> IMP. ATP + Inosine <=> ADP + IMP (R01131, EC 2.7.1.73). Catalysed by inosine kinase: gsk (PMI2181).
* Adenosine <=> Adenine. Adenosine + Orthophosphate <=> Adenine + alpha-D-Ribose 1-phosphate (R01561, EC 2.4.2.1). Catalysed by purine-nucleoside phosphorylase: deoD; purine-nucleoside/S-methyl-5'-thioadenosine phosphorylase / adenosine deaminase: PMI0394.
* Xanthine => Xanthosine 5'-phosphate. Xanthosine 5'-phosphate + Diphosphate <=> Xanthine + 5-Phospho-alpha-D-ribose 1-diphosphate (R02142, EC 2.4.2.22, 2.4.2.8). Catalysed by hypoxanthine phosphoribosyltransferase: hpt; xanthine phosphoribosyltransferase: gpt (PMI0366).
* Xanthosine 5'-phosphate => Xanthosine. Xanthosine 5'-phosphate + H2O <=> Xanthosine + Orthophosphate (R02719, EC 3.1.3.5). Catalysed by 5'-nucleotidase: PMI0047; 5'/3'-nucleotidase: surE; 5'-nucleotidase / UDP-sugar diphosphatase: ushA.
* Xanthosine <=> Xanthine. Xanthosine + Orthophosphate <=> Xanthine + alpha-D-Ribose 1-phosphate (R02297, EC 2.4.2.1). Catalysed by purine-nucleoside phosphorylase: deoD.
* Urea => HCO3- + Ammonia. Urea + 2 H2O <=> HCO3- + 2 Ammonia (R13420, EC 3.5.1.5). Catalysed by urease subunit alpha: ureC (PMI3685); urease subunit beta: ureB (PMI3684); urease subunit gamma: ureA (PMI3683).
* (S)-Ureidoglycolate => Oxalureate. (S)-Ureidoglycolate + NAD+ <=> Oxalureate + NADH + H+ (R02935, EC 1.1.1.350). Catalysed by ureidoglycolate dehydrogenase (NAD+): allD (PMI0702).
* Oxalureate => Oxamate + Carbamoyl phosphate. Carbamoyl phosphate + Oxamate <=> Orthophosphate + Oxalureate (R02937, EC 2.1.3.5). Catalysed by oxamate carbamoyltransferase subunit AllF: fdrA (PMI2202); oxamate carbamoyltransferase subunit AllG: PMI2201; oxamate carbamoyltransferase subunit AllH: PMI2200.
* Carbamoyl phosphate => HCO3- + Ammonia. ATP + Ammonia + HCO3- <=> ADP + Carbamoyl phosphate + H2O (R00150, EC 2.7.2.2). Catalysed by carbamate kinase: arcC (PMI2199).
* (S)-Ureidoglycolate => Oxalureate. (S)-Ureidoglycolate + NADP+ <=> Oxalureate + NADPH + H+ (R02936, EC 1.1.1.154). Catalysed by ureidoglycolate dehydrogenase (NAD+): allD.
* P1,P4-Bis(5'-adenosyl)tetraphosphate => ADP. P1,P4-Bis(5'-adenosyl)tetraphosphate + H2O <=> 2 ADP (R00125, EC 3.6.1.41). Catalysed by bis(5'-nucleosyl)-tetraphosphatase (symmetrical): apaH (PMI2336).
* ATP => AMP. ATP + H2O <=> AMP + Diphosphate (R00087, EC 3.6.1.9). Catalysed by nucleoside triphosphate diphosphatase: mazG (PMI0218).
* ATP => 3',5'-Cyclic AMP. ATP <=> 3',5'-Cyclic AMP + Diphosphate (R00089, EC 4.6.1.1). Catalysed by adenylate cyclase, class 1: cyaA (PMI3333); adenylate cyclase, class 2: PMI1004.
* 3',5'-Cyclic AMP => AMP. 3',5'-Cyclic AMP + H2O <=> AMP (R00191, EC 3.1.4.53). Catalysed by 3',5'-cyclic-AMP phosphodiesterase: icc (PMI2347).
* ATP => dATP. ATP + Formate <=> dATP + CO2 + H2O (R11634, EC 1.1.98.6). Catalysed by ribonucleoside-triphosphate reductase (formate): nrdD (PMI3451).
* GMP <=> Guanosine. ATP + Guanosine <=> ADP + GMP (R01228, EC 2.7.1.73). Catalysed by inosine kinase: gsk.
* Guanine => GMP. GMP + Diphosphate <=> Guanine + 5-Phospho-alpha-D-ribose 1-diphosphate (R01229, EC 2.4.2.22, 2.4.2.8). Catalysed by hypoxanthine phosphoribosyltransferase: hpt; xanthine phosphoribosyltransferase: gpt.
* dGTP => dGMP. dGTP + H2O <=> dGMP + Diphosphate (R01855, EC 3.6.1.-). Catalysed by XTP/dITP diphosphohydrolase: PMI0333.
* dGMP <=> Deoxyguanosine. dGMP + H2O <=> Deoxyguanosine + Orthophosphate (R01968, EC 3.1.3.5, 3.1.3.89). Catalysed by 5'-nucleotidase: PMI0047; 5'/3'-nucleotidase: surE; 5'-deoxynucleotidase: PMI1766; 5'-nucleotidase / UDP-sugar diphosphatase: ushA.
* dGMP <=> dGDP. ATP + dGMP <=> ADP + dGDP (R02090, EC 2.7.4.8). Catalysed by guanylate kinase: gmk.
* N6-Succino-2-amino-2'-deoxyadenylate => dZMP. N6-Succino-2-amino-2'-deoxyadenylate <=> dZMP + Fumarate (R12851, EC 4.3.2.2). Catalysed by adenylosuccinate lyase: purB, PMI2981.
* dZMP => dZDP. dZMP + ATP <=> dZDP + ADP (R12852, EC 2.7.4.8). Catalysed by guanylate kinase: gmk.
* dZDP => dZTP. dZDP + ATP <=> dZTP + ADP (R12853, EC 2.7.4.6). Catalysed by nucleoside-diphosphate kinase: ndk.
* Deoxyguanosine <=> Guanine. Deoxyguanosine + Orthophosphate <=> Guanine + 2-Deoxy-D-ribose 1-phosphate (R01969, EC 2.4.2.1). Catalysed by purine-nucleoside phosphorylase: deoD.
* dGTP => Deoxyguanosine. dGTP + H2O <=> Deoxyguanosine + Triphosphate (R01856, EC 3.1.5.1). Catalysed by dGTPase: dgt (PMI0215), PMI3501.
* GTP => GMP. GTP + H2O <=> GMP + Diphosphate (R00426, EC 3.6.1.9). Catalysed by nucleoside triphosphate diphosphatase: mazG.
* GTP => Guanosine 3'-diphosphate 5'-triphosphate. ATP + GTP <=> AMP + Guanosine 3'-diphosphate 5'-triphosphate (R00429, EC 2.7.6.5). Catalysed by GTP pyrophosphokinase: relA (PMI0217); GTP diphosphokinase / guanosine-3',5'-bis(diphosphate) 3'-diphosphatase: spoT (PMI2864).
* Guanosine 3'-diphosphate 5'-triphosphate <=> Guanosine 3',5'-bis(diphosphate). Guanosine 3'-diphosphate 5'-triphosphate + H2O <=> Guanosine 3',5'-bis(diphosphate) + Orthophosphate (R03409, EC 3.6.1.11, 3.6.1.40). Catalysed by exopolyphosphatase / guanosine-5'-triphosphate,3'-diphosphate pyrophosphatase: ppx (PMI1579), gppA (PMI3311).
* Guanosine 3',5'-bis(diphosphate) <=> GDP. Guanosine 3',5'-bis(diphosphate) + H2O <=> GDP + Diphosphate (R00336, EC 3.1.7.2). Catalysed by GTP diphosphokinase / guanosine-3',5'-bis(diphosphate) 3'-diphosphatase: spoT.
* GTP => 3',5'-Cyclic GMP. GTP <=> 3',5'-Cyclic GMP + Diphosphate (R00434, EC 4.6.1.1). Catalysed by adenylate cyclase, class 1: cyaA; adenylate cyclase, class 2: PMI1004.
* GTP => dGTP. GTP + Formate <=> dGTP + CO2 + H2O (R11633, EC 1.1.98.6). Catalysed by ribonucleoside-triphosphate reductase (formate): nrdD.
* ITP => IDP. ITP + H2O <=> IDP + Orthophosphate (R00719, EC 3.6.1.73). Catalysed by inosine/xanthosine triphosphatase: PMI3715.
* IDP <=> ITP. ATP + IDP <=> ADP + ITP (R00722, EC 2.7.4.6). Catalysed by nucleoside-diphosphate kinase: ndk.
* ITP => IMP. ITP + H2O <=> IMP + Diphosphate (R00720, EC 3.6.1.66). Catalysed by XTP/dITP diphosphohydrolase: PMI0333; nucleoside triphosphate diphosphatase: mazG.
* ADP-ribose => D-Ribose 5-phosphate. ADP-ribose + H2O <=> AMP + D-Ribose 5-phosphate (R01054, EC 3.6.1.13, 3.6.1.-). Catalysed by ADP-ribose diphosphatase: nudF (PMI2348); ADP compounds hydrolase: nudE (PMI3019).
* alpha-D-Ribose 1-phosphate <=> D-Ribose 5-phosphate (R01057, EC 5.4.2.2, 5.4.2.7). Catalysed by phosphoglucomutase: pgm (PMI0548); phosphopentomutase: deoB (PMI2414).
* XTP => Xanthosine 5'-phosphate. XTP + H2O <=> Xanthosine 5'-phosphate + Diphosphate (R02720, EC 3.6.1.66). Catalysed by XTP/dITP diphosphohydrolase: PMI0333.
* dIDP <=> dITP. ATP + dIDP <=> ADP + dITP (R03530, EC 2.7.4.6). Catalysed by nucleoside-diphosphate kinase: ndk.
* dITP => 2'-Deoxyinosine 5'-phosphate. dITP + H2O <=> 2'-Deoxyinosine 5'-phosphate + Diphosphate (R03531, EC 3.6.1.66). Catalysed by XTP/dITP diphosphohydrolase: PMI0333.
* 2',3'-Cyclic AMP => 3'-AMP. 2',3'-Cyclic AMP + H2O <=> 3'-AMP (R03537, EC 3.1.4.16). Catalysed by 2',3'-cyclic-nucleotide 2'-phosphodiesterase / 3'-nucleotidase: cpdB (PMI0045).
* 3'-AMP => Adenosine. 3'-AMP + H2O <=> Adenosine + Orthophosphate (R01562, EC 3.1.3.6). Catalysed by 2',3'-cyclic-nucleotide 2'-phosphodiesterase / 3'-nucleotidase: cpdB; 5'/3'-nucleotidase: surE.
* 2',3'-Cyclic GMP => Guanosine 3'-phosphate. 2',3'-Cyclic GMP + H2O <=> Guanosine 3'-phosphate (R05135, EC 3.1.4.16). Catalysed by 2',3'-cyclic-nucleotide 2'-phosphodiesterase / 3'-nucleotidase: cpdB.
* Guanosine 3'-phosphate => Guanosine. Guanosine 3'-phosphate + H2O <=> Guanosine + Orthophosphate (R02148, EC 3.1.3.6). Catalysed by 2',3'-cyclic-nucleotide 2'-phosphodiesterase / 3'-nucleotidase: cpdB; 5'/3'-nucleotidase: surE.
* Sulfate => Adenylyl sulfate. ATP + Sulfate <=> Diphosphate + Adenylyl sulfate (R00529, EC 2.7.7.4). Catalysed by sulfate adenylyltransferase subunit 1: cysN (PMI2245); sulfate adenylyltransferase subunit 2: cysD (PMI2246).
* Adenylyl sulfate => 3'-Phosphoadenylyl sulfate. ATP + Adenylyl sulfate <=> ADP + 3'-Phosphoadenylyl sulfate (R00509, EC 2.7.1.25). Catalysed by adenylylsulfate kinase: cysC (PMI2244).

Compounds on the reference map, across all species
ATP; ADP; CO2; Ammonia; AMP; GDP; Glycine; DNA; GTP; RNA; Glyoxylate; 3'-Phosphoadenylyl sulfate; Adenosine 3',5'-bisphosphate; Sulfate; L-Glutamine; ITP; Urea; IDP; D-Ribose 5-phosphate; 5-Phospho-alpha-D-ribose 1-diphosphate; IMP; dATP; GMP; Adenine; Carbamoyl phosphate; dADP; Oxalate; Adenosine; Adenylyl sulfate; Guanine; Hypoxanthine; dGTP; HCO3-; Inosine; ADP-ribose; Deoxyguanosine; dAMP; dGDP; dGMP; Urate; Xanthine; Guanosine; Allantoate; Deoxyadenosine; 3',5'-Cyclic AMP; (S)-Ureidoglycolate; alpha-D-Ribose 1-phosphate; Xanthosine 5'-phosphate; XTP; Oxalureate; 3',5'-Cyclic GMP; Guanosine 3',5'-bis(diphosphate); P1,P4-Bis(5'-adenosyl)tetraphosphate; P1,P4-Bis(5'-guanosyl) tetraphosphate; dIDP; dITP; 3'-AMP; Oxamate; Xanthosine; (S)-Ureidoglycine; (R)(-)-Allantoin; (S)-Allantoin; 2',3'-Cyclic AMP; N-Formiminoglycine; 5-Phosphoribosylamine; Aminoimidazole ribotide; Adenosine tetraphosphate; Inosine 5'-tetraphosphate; N6-(1,2-Dicarboxyethyl)-AMP; 5'-Phosphoribosylglycinamide; 5-Amino-4-imidazolecarboxyamide; 5'-Phosphoribosyl-N-formylglycinamide; P1,P4-Bis(5'-xanthosyl) tetraphosphate; Guanosine 3'-diphosphate 5'-triphosphate; 2-(Formamido)-N1-(5'-phosphoribosyl)acetamidine; 1-(5'-Phosphoribosyl)-5-amino-4-imidazolecarboxamide; 1-(5'-Phosphoribosyl)-5-formamido-4-imidazolecarboxamide; 1-(5-Phospho-D-ribosyl)-5-amino-4-imidazolecarboxylate; 1-(5'-Phosphoribosyl)-5-amino-4-(N-succinocarboxamide)-imidazole; 5-Aminoimidazole; Deoxyinosine; Urate-3-ribonucleoside; 5-Ureido-4-imidazole carboxylate; 5-Amino-4-imidazole carboxylate; Acetyl adenylate; Guanosine 3'-phosphate; 2',3'-Cyclic GMP; Imidazolone; 2'-Deoxyinosine 5'-phosphate; P1,P3-Bis(5'-adenosyl) triphosphate; 5'-Benzoylphosphoadenosine; 5'-Butyrylphosphoinosine; 5-Hydroxyisourate; 5-Hydroxy-2-oxo-4-ureido-2,5-dihydro-1H-imidazole-5-carboxylate; 5-Carboxyamino-1-(5-phospho-D-ribosyl)imidazole; N6-Succino-2-amino-2'-deoxyadenylate; dZMP; dZDP; dZTP; 8-Hydroxyadenine; 2,8-Dihydroxyadenine

This pathway is Purine metabolism - Proteus mirabilis HI4320.
KEGG pathway pmr00230
Class: Metabolism > Nucleotide metabolism

Modules complete in this genome
* De novo purine biosynthesis, PRPP + glutamine => IMP (M00048)
* Adenine ribonucleotide biosynthesis, IMP => ADP,ATP (M00049)
* Guanine ribonucleotide biosynthesis, IMP => GDP,GTP (M00050)
* Deoxyribonucleotide biosynthesis, ADP/GDP/CDP/UDP => dATP/dGTP/dCTP/dUTP (M00053)
* PRPP biosynthesis, ribose-5P => PRPP (M00005)

Related pathways
* Pentose phosphate pathway; Arginine biosynthesis; Alanine, aspartate and glutamate metabolism; Glycine, serine and threonine metabolism; Histidine metabolism; Glyoxylate and dicarboxylate metabolism; Thiamine metabolism; Riboflavin metabolism; Folate biosynthesis
